Th2_SpecificModel_matlab (HelikarLab/COMO): Transport, nuclear
Organism: Homo sapiens
69 reactions.

- Calcitriol [cytoplasm] => Calcitriol [nucleus]. Tanslocation of 1-alpha,25-Dihydroxyvitamin D3 to nucleus, no gene assigned. 1-alpha,25-dihydroxy vitamin D3 binds to the vitamin D binding receptor protein, i.e. Located in the cytosol and together this complex is translocated to the nucelus. There it binds retenoid X-receptor and then to vitamin D response element located in the promotor region of selected genes.
- 3,5-Cyclic Guanosine Monophosphate [cytoplasm] <=> 3,5-Cyclic Guanosine Monophosphate [nucleus]. 35cGMP nuclear transport, no gene assigned.
- 4-Aminobutanoate [cytoplasm] => 4-Aminobutanoate [nucleus]. Transport of GABA, no gene assigned. added during gap-filling, required for GABA role in cell proliferation.
- Acetyl Coenzyme A [cytoplasm] <=> Acetyl Coenzyme A [nucleus]. Acetyl CoA transport  nuclear, no gene assigned.
- Acetylcholine [nucleus] <=> Acetylcholine [cytoplasm]. Acetylcholin transport, nuclear trhough pores, no gene assigned.
- N-Acetylneuraminate [cytoplasm] => N-Acetylneuraminate [nucleus]. N-acetylneuraminate nuclear import, no gene assigned.
- Adenosine Triphosphate [cytoplasm] <=> Adenosine Triphosphate [nucleus]. ATP diffusion in nucleus, no gene assigned.
- Biocytin [cytoplasm] <=> Biocytin [nucleus]. Biocytin transport, nuclear, no gene assigned.
- Biotin [cytoplasm] <=> Biotin [nucleus]. Biotin transport, nuclear, no gene assigned.
- N-Acylsphingosine [cytoplasm] <=> N-Acylsphingosine [nucleus]. Ceramide Transport Protei, no gene assigned.
- Choline Phosphate [cytoplasm] <=> Choline Phosphate [nucleus]. Choline Phosphate Intracellular Transport, no gene assigned.
- Choline [cytoplasm] <=> Choline [nucleus]. Choline transport, nuclear through pores, no gene assigned.
- Cytidine-5'-Monophosphate-N-Acetyl-Beta-Neuraminate [nucleus] => Cytidine-5'-Monophosphate-N-Acetyl-Beta-Neuraminate [cytoplasm]. CMP-Sia nuclear export, no gene assigned.
- Coenzyme A [cytoplasm] <=> Coenzyme A [nucleus]. Coenzyme A transport  nuclear, no gene assigned.
- Cytidine-5'-Triphosphate [cytoplasm] <=> Cytidine-5'-Triphosphate [nucleus]. CTP diffusion in nucleus, no gene assigned.
- Cytidine [cytoplasm] <=> Cytidine [nucleus]. Cytidine  transport in nucleus, no gene assigned.
- Deoxyadenosine Triphosphate [cytoplasm] <=> Deoxyadenosine Triphosphate [nucleus]. DATP diffusion in nucleus, no gene assigned.
- Deoxycytidine-5'-Triphosphate [cytoplasm] <=> Deoxycytidine-5'-Triphosphate [nucleus]. DCTP diffusion in nucleus, no gene assigned.
- Deoxyguanosine-5'-Triphosphate [cytoplasm] <=> Deoxyguanosine-5'-Triphosphate [nucleus]. DGTP diffusion in nucleus, no gene assigned.
- Deoxyinosine-5'-Diphosphate [cytoplasm] <=> Deoxyinosine-5'-Diphosphate [nucleus]. DIDP nuclear transport, no gene assigned.
- Deoxyinosine-5'-Triphosphate [cytoplasm] <=> Deoxyinosine-5'-Triphosphate [nucleus]. DITP nuclear transport, no gene assigned.
- Deamino-Nad+ [cytoplasm] <=> Deamino-Nad+ [nucleus]. DNAD transport, nuclear trhough pore, no gene assigned.
- Deoxythymidine-5'-Diphosphate [cytoplasm] <=> Deoxythymidine-5'-Diphosphate [nucleus]. DTDP nuclear transport, no gene assigned.
- Deoxythymidine-5'-Triphosphate [cytoplasm] <=> Deoxythymidine-5'-Triphosphate [nucleus]. DTTP diffusion in nucleus, no gene assigned.
- Deoxyuridine-5'-Diphosphate [cytoplasm] <=> Deoxyuridine-5'-Diphosphate [nucleus]. DUDP nuclear transport, no gene assigned.
- Deoxyuridine-5'-Monophosphate [cytoplasm] <=> Deoxyuridine-5'-Monophosphate [nucleus]. DUMP nuclear transport, no gene assigned.
- Deoxyuridine [cytoplasm] <=> Deoxyuridine [nucleus]. Deoxyuridine  transport in nucleus, no gene assigned.
- D-Galactosyl-N-Acylsphingosine [cytoplasm] <=> D-Galactosyl-N-Acylsphingosine [nucleus]. Galactocerebroside Intracellular Transport, no gene assigned.
- N-Acetylneuraminosyl-D-Galactosyl-N-Acetyl-D-Galactosaminyl-(N-Acetylneuraminosyl)-D-Galactosyl-D-Glucosylceramide Dianion [cytoplasm] => N-Acetylneuraminosyl-D-Galactosyl-N-Acetyl-D-Galactosaminyl-(N-Acetylneuraminosyl)-D-Galactosyl-D-Glucosylceramide Dianion [nucleus]. Transport of Gd1A, no gene assigned.
- N-Acetylneuraminosyl-D-Galactosyl-N-Acetyl-D-Galactosaminyl-(N-Acetylneuraminosyl)-D-Galactosyl-D-Glucosylceramide Dianion [cytoplasm] <=> Gda1 Hs [nucleus]. Transport of Gd1A, no gene assigned.
- Guanosine-5'-Monophosphate [cytoplasm] <=> Guanosine-5'-Monophosphate [nucleus]. GMP nuclear transport, no gene assigned.
- Hydrogen Peroxide [cytoplasm] <=> Hydrogen Peroxide [nucleus]. Hydrogen peroxide nuclear transport, no gene assigned.
- Water [nucleus] <=> Water [cytoplasm]. H2O transport  nuclear, no gene assigned.
- Arachidonate [cytoplasm] <=> Arachidonate [nucleus]. HMR 0984, no gene assigned.
- Proton [cytoplasm] <=> Proton [nucleus]. HMR 1095, no gene assigned.
- Reduced Thioredoxin [cytoplasm] <=> Reduced Thioredoxin [nucleus]. HMR 6617, no gene assigned.
- Oxidized Thioredoxin [cytoplasm] <=> Oxidized Thioredoxin [nucleus]. HMR 6619, no gene assigned.
- Adenosine Monophosphate [cytoplasm] <=> Adenosine Monophosphate [nucleus]. HMR_7712, no gene assigned.
- Diglyceride [nucleus] => Diglyceride [cytoplasm]. HMR 9674, no gene assigned.
- 4 Hydroxy Retinoic Acid [cytoplasm] <=> 4 Hydroxy Retinoic Acid [nucleus]. 4-hydroxyretinoic acid transport, Nuclear, no gene assigned.
- Inosine-5'-Diphosphate [cytoplasm] <=> Inosine-5'-Diphosphate [nucleus]. IDP nuclear transport, no gene assigned.
- Iinosine-5'-Triphosphate [cytoplasm] <=> Iinosine-5'-Triphosphate [nucleus]. ITP nuclear transport, no gene assigned.
- L-Lysine [cytoplasm] <=> L-Lysine [nucleus]. L-lysine transport, nuclear, no gene assigned.
- (1R,2R,3R,4R,5R,6S)-2,3,5,6-Tetrahydroxy-4-(Phosphonatooxy)Cyclohexyl Phosphate [cytoplasm] <=> (1R,2R,3R,4R,5R,6S)-2,3,5,6-Tetrahydroxy-4-(Phosphonatooxy)Cyclohexyl Phosphate [nucleus]. Inositol 1,4-bisphosphate nuclear transport (diffusion), no gene assigned.
- 1D-Myo-Inositol 1-Phosphate [cytoplasm] <=> 1D-Myo-Inositol 1-Phosphate [nucleus]. Inositol 1-phosphate nuclear transport (diffusion), no gene assigned.
- Myo-Inositol Hexakisphosphate [cytoplasm] <=> Myo-Inositol Hexakisphosphate [nucleus]. Inositol hexakisphosphate nuclear transport  diffusion, no gene assigned.
- Nicotinamide Adenine Dinucleotide [nucleus] <=> Nicotinamide Adenine Dinucleotide [cytoplasm]. NAD transport  nuclear through pores, no gene assigned.
- Ammonium [cytoplasm] <=> Ammonium [nucleus]. Ammonia nuclear transport, no gene assigned.
- Nicotinate D-Ribonucleotide [cytoplasm] <=> Nicotinate D-Ribonucleotide [nucleus]. NICRNT transport, nuclear trhough pore, no gene assigned.
- Nicotinamide Ribotide [cytoplasm] <=> Nicotinamide Ribotide [nucleus]. NMN transport, nuclear trhough pore, no gene assigned.
- Superoxide [cytoplasm] <=> Superoxide [nucleus]. Superoxide anion transport via diffusion (nucleus), no gene assigned.
- Oxygen [cytoplasm] <=> Oxygen [nucleus]. O2 transport (diffusion), nucleus, no gene assigned.
- 4-Oxo-13-Cis-Retinoate [cytoplasm] <=> 4-Oxo-13-Cis-Retinoate [nucleus]. 4-oxo-retinoic acid transport, Nuclear, no gene assigned.
- 13-Cis-Oxo-Retinoic Acid [cytoplasm] <=> 13-Cis-Oxo-Retinoic Acid [nucleus]. 13-cis-4-oxo-retinoic acid transport, Nuclear, no gene assigned.
- Phosphatidate [cytoplasm] <=> Phosphatidate [nucleus]. Phosphatidate transport, nuclear, no gene assigned.
- 1-Phosphatidyl-1D-Myo-Inositol [cytoplasm] <=> 1-Phosphatidyl-1D-Myo-Inositol [nucleus]. Phosphatidylinositol nuclear transport (diffusion), no gene assigned.
- Phosphatidylinositol 4,5-Bisphosphate [cytoplasm] <=> Phosphatidylinositol 4,5-Bisphosphate [nucleus]. Phosphatidylinositol 4,5-bisphosphate nuclear transport (diffusion), no gene assigned.
- 1-Phosphatidyl-1D-Myo-Inositol 4-Phosphate [cytoplasm] <=> 1-Phosphatidyl-1D-Myo-Inositol 4-Phosphate [nucleus]. Phosphatidylinositol 4-phosphate nuclear transport (diffusion), no gene assigned.
- Phosphatidylcholine [cytoplasm] <=> Phosphatidylcholine [nucleus]. Phosphatidylcholine Scramblase, no gene assigned.
- Orthophosphate [nucleus] <=> Orthophosphate [cytoplasm]. Phosphate transport, nuclear, no gene assigned.
- 5-Diphosphoinositol Pentakisphosphate [cytoplasm] <=> 5-Diphosphoinositol Pentakisphosphate [nucleus]. 5-diphosphatidylinositol pentakisphosphate nuclear transport (diffusion), no gene assigned.
- Diphosphate [cytoplasm] <=> Diphosphate [nucleus]. Transport reaction, no gene assigned.
- All-Trans-Retinoate [cytoplasm] <=> All-Trans-Retinoate [nucleus]. Retinoate transport, nuclear, no gene assigned.
- 13-Cis-Retinoate [cytoplasm] <=> 13-Cis-Retinoate [nucleus]. 13-cis-retinoic acid transport, nuclear, no gene assigned.
- Sphinganine [cytoplasm] <=> Sphinganine [nucleus]. Sphinganine Intracellular Transport, no gene assigned.
- Sphingosine [cytoplasm] <=> Sphingosine [nucleus]. Sphingosine Intracellular Transport, no gene assigned.
- Uridine-5'-Diphosphate-D-Galactose [cytoplasm] => Uridine-5'-Diphosphate-D-Galactose [nucleus]. UDPgalactose Transport (Nuclear), no gene assigned.
- Uridine [cytoplasm] <=> Uridine [nucleus]. Uridine  transport in nucleus, no gene assigned.
- Uridine-5'-TrIphosphate [cytoplasm] <=> Uridine-5'-TrIphosphate [nucleus]. UTP diffusion in nucleus, no gene assigned.